Secondary Metabolites: Enterobacterial Common Antigen Biosynthesis (SMP0446378)

Organism: Bacteroides pyogenes DSM 20611 = JCM 6294
Category: Metabolite Pathway / Metabolic
Propagated by homology from SMP0000975

Description
The biosynthesis of a enterobacterial common antigen can begin with a di-trans,octa-cis-undecaprenyl phosphate interacts with a Uridine diphosphate-N-acetylglucosamine through undecaprenyl-phosphate α-N-acetylglucosaminyl transferase resulting in a N-acetyl-α-D-glucosaminyl-diphospho-ditrans,octacis-undecaprenol and a Uridine 5'-monophosphate. The N-acetyl-α-D-glucosaminyl-diphospho-ditrans,octacis-undecaprenol then reacts with an UDP-ManNAcA from the Amino sugar and nucleotide sugar metabolism pathway. This reaction is metabolized by a UDP-N-acetyl-D-mannosaminuronic acid transferase resulting in a uridine 5' diphosphate, a hydrogen ion and a Undecaprenyl N-acetyl-glucosaminyl-N-acetyl-mannosaminuronate-4-acetamido-4,6-dideoxy-D-galactose pyrophosphate. Glucose 1 phosphate can be metabolize by interacting with a hydrogen ion and a thymidine 5-triphosphate by either reacting with a dTDP-glucose pyrophosphorylase or a dTDP-glucose pyrophosphorylase 2 resulting in the release of a pyrophosphate and a dTDP-D-glucose. The latter compound is then dehydrated through an dTDP-glucose 4,6-dehydratase 2 resulting in water and dTDP-4-dehydro-6-deoxy-D-glucose. The latter compound interacts with L-glutamic acid through a dTDP-4-dehydro-6-deoxy-D-glucose transaminase resulting in the release of oxoglutaric acid and dTDP-thomosamine. The latter compound interacts with acetyl-coa through a dTDP-fucosamine acetyltransferase resulting in a Coenzyme A, a hydrogen Ion and a TDP-Fuc4NAc. Undecaprenyl N-acetyl-glucosaminyl-N-acetyl-mannosaminuronate-4-acetamido-4,6-dideoxy-D-galactose pyrophosphate then interacts with a TDP--Fuc4NAc through a 4-acetamido-4,6-dideoxy-D-galactose transferase resulting in a hydrogen ion, a dTDP and a Undecaprenyl N-acetyl-glucosaminyl-N-acetyl-mannosaminuronate-4-acetamido-4,6-dideoxy-D-galactose pyrophosphate. This compound is then transported through a protein wzxE into the periplasmic space so that it can be incorporated into the outer membrane.